Gut microbiome atlas model msp_0696: Starch and sucrose metabolism
Organism: Acidaminococcus fermentans (metagenomic species pangenome msp_0696)
12 reactions.
The model file names no subsystems; reactions are grouped by the subsystem or pathway that their identifiers have in BiGG, VMH, KEGG or MetaCyc, so a group may be only a fragment of its pathway.

- H2O + Maltose → 2 D-Glucose in the cytosol. alpha-D-Glucoside glucohydrolase (EC 3.2.1.20), no gene assigned.
- Maltose + Amylotriose ⇌ D-Glucose + Maltotetraose in the cytosol. Amylomaltase (maltotriose) (EC 2.4.1.25), no gene assigned.
- Maltose + Maltotetraose ⇌ D-Glucose + Maltopentaose in the cytosol. Amylomaltase (maltotetraose) (EC 2.4.1.25), no gene assigned.
- Maltose + Maltopentaose ⇌ D-Glucose + Maltohexaose in the cytosol. Amylomaltase (maltopentaose) (EC 2.4.1.25), no gene assigned.
- UDPglucuronate ⇌ UDPgalacturonate in the cytosol. UDPglucuronate 4-epimerase (EC 5.1.3.6), no gene assigned.
- beta-D-Glucose 1-phosphate ⇌ beta-D-Glucose 6-phosphate in the cytosol. beta-D-Glucose 1-phosphate 1,6-phosphomutase (EC 5.4.2.6), no gene assigned.
- H+ + Sucrose + Protein N-pros-phosphohistidine → 6-Phosphosucrose + Protein histidine in the cytosol. Protein-N(pai)-phosphohistidine:sugar N(pai)-phosphotransferase (EC 2.7.1.69), no gene assigned.
- H2O + Starch → D-Glucose + Amylose in the cytosol. Dextrin 6-alpha-D-glucanohydrolase (EC 3.2.1.33), no gene assigned.
- Phosphate + H+ + Starch ⇌ Glucose-1-phosphate + Amylose in the cytosol. 1,4-alpha-D-Glucan:orthophosphate alpha-D-glucosyltransferase (EC 2.4.1.1), no gene assigned.
- ATP + Glucose-1-phosphate ⇌ PPi + ADPglucose in the cytosol. ATP:alpha-D-glucose-1-phosphate adenyltransferase (EC 2.7.7.27), no gene assigned.
- H+ + Maltose + Protein N-pros-phosphohistidine → maltose-6-phosphate + Protein histidine in the cytosol. Protein-N(pai)-phosphohistidine:sugar N(pai)-phosphotransferase (EC 2.7.1.69), no gene assigned.
- H+ + TRHL + Protein N-pros-phosphohistidine → Trehalose 6-phosphate + Protein histidine in the cytosol. rxn11965 (EC 2.7.1.69), no gene assigned.